tarmodel019D (hongzhonglu/AlphaGEM): Aromatic Compound degradation
Organism: an organism or community that the file does not name
4 reactions and 6 genes.
The model file names no subsystems; reactions are grouped by the subsystem or pathway that their identifiers have in BiGG, VMH, KEGG or MetaCyc, so a group may be only a fragment of its pathway.

reaction | equation | compartment | EC | gene rule | PMID
benzyl alcohol dehydrogenase | benzylalcohol + Nicotinamide adenine dinucleotide ⇌ benzaldehyde + H+ + Nicotinamide adenine dinucleotide - reduced | cytosol | 1.1.1.90 | 2_1871 | -
benzaldehyde dehydrogenase;4-hydroxybenzaldehyde dehydrogenase | benzaldehyde + H2O + Nicotinamide adenine dinucleotide ⇌ benzoate + 2 H+ + Nicotinamide adenine dinucleotide - reduced | cytosol | 1.2.1.28 | 2_1715 | -
succinyl-CoA:benzylsuccinate CoA-transferase | (R)-2-benzylsuccinate + Succinyl-CoA ⇌ (R)-benzylsuccinyl-CoA + Succinate | cytosol | 2.8.3.15 | 3_4038 or 3_2345 | -
NAD+-4-hydroxybenzaldehyde dehydrogenase;4-hydroxybenzoate dehydrogenase | 4-hydroxybenzaldehyde + H2O + Nicotinamide adenine dinucleotide → 4-hydroxybenzoate + 2 H+ + Nicotinamide adenine dinucleotide - reduced | cytosol | 1.2.1.64 | 2_1715 or 3_1211 or 3_1414 or 2_1715 | -

Genes: 2_1871, 2_1715, 3_4038, 3_2345, 3_1211, 3_1414